Glycerolipid metabolism in an organism or community that the file does not name
Subsystem of Lcrispatus_draftGEM_v4 (V-Varga/Vaginomics__GEMs_MCMM), a genome-scale metabolic model of an organism or community that the file does not name. It holds 14 reactions and 30 genes.

reaction | equation | compartment | EC | gene rule | PMID
R00289: UTP alpha D glucose 1 phosphate uridylyltransferase | UTP + D Glucose 1 phosphate <-> Diphosphate + UDP_glucose | system | 2.7.7.64, 2.7.7.9 | LCRIS_00629 or Lcrispatus_WP_005718590.1 | -
R10850: UDP alpha D glucose 1 2 diacyl sn glycerol 3 alpha D glucosyltransferase | UDP_glucose + 1 2 Diacyl sn glycerol <-> UDP + 1 2 Diacyl 3 alpha D glucosyl sn glycerol | system | 2.4.1.337 | LCRIS_00444 or Lcrispatus_WP_013085892.1 | -
R02689: UDP alpha D glucose 1 2 diacyl sn glycerol 3 beta D glucosyltransferase | UDP_glucose + 1 2 Diacyl sn glycerol <-> UDP + 3 D Glucosyl 1 2 diacylglycerol | system | 2.4.1.315, 2.4.1.336 | Lcrispatus_WP_023487937.1 or Lcrispatus_WP_158181843.1 | -
R04470_EXP_1: Digalactosyl diacylglycerol galactohydrolase | H2O + Digalactosyl_diacylglycerol -> D_Galactose + 1 2 Diacyl 3 beta D galactosyl sn glycerol | system | 3.2.1.22 | LCRIS_01403 or LCRIS_01509 or Lcrispatus_WP_158182011.1 | -
R05081: Phosphatidylglycerol membrane derived oligosaccharide D glucose glycerophosphotransferase | Phosphatidylglycerol + Diglucosyldiacylglycerol <-> 1 2 Diacyl sn glycerol + Glycerophosphoglycoglycerolipid | system | 2.7.8.20 | LCRIS_00447 or LCRIS_00753 or Lcrispatus_WP_057726954.1 or Lcrispatus_WP_199251880.1 | -
R02240: ATP 1 2 diacylglycerol 3 phosphotransferase | ATP + 1 2 Diacyl sn glycerol <-> ADP + Phosphatidate | system | 2.7.1.107 | LCRIS_00533 or Lcrispatus_WP_005721329.1 or Lcrispatus_WP_005724311.1 | -
R02241: acyl CoA 1 acyl sn glycerol 3 phosphate 2 O acyltransferase | CoA + Phosphatidate <-> Acyl_CoA + 1 Acyl sn glycerol 3 phosphate | system | 2.3.1.51 | LCRIS_01287 | -
R12241_EXP_1: acyl phosphoate sn glycerol 3 phosphate acyltransferase | sn Glycerol 3 phosphate + Acyl_phosphate <-> Orthophosphate + 1 Acyl sn glycerol 3 phosphate | system | 2.3.1.275 | LCRIS_00193 or LCRIS_01149 or Lcrispatus_WP_158181904.1 | -
R10849: phosphatidylglycerol Glc alpha1 2Glc alpha1 3acyl2Gro glycerophosphotransferase | Phosphatidylglycerol + alpha_Kojibiosyldiacylglycerol <-> 1 2 Diacyl sn glycerol + Glycerophosphoglycoglycerolipid C20897 | system | 2.7.8.20 | LCRIS_00447 or LCRIS_00753 or Lcrispatus_WP_057726954.1 or Lcrispatus_WP_199251880.1 | -
R08572: ATP R glycerate 2 phosphotransferase | ATP + D_Glycerate <-> ADP + 2 Phospho D glycerate | system | 2.7.1.165 | LCRIS_00728 or Lcrispatus_WP_098035710.1 | -
R12240: acyl acyl carrier protein phosphate acyltransferase | Orthophosphate + Acyl acyl carrier protein <-> Acyl carrier protein + Acyl_phosphate | system | 2.3.1.274 | LCRIS_01317 or Lcrispatus_WP_158181989.1 | -
R01012: phosphoenolpyruvate glycerone phosphotransferase | Phosphoenolpyruvate + Glycerone <-> Pyruvate + Glycerone_phosphate | system | 2.7.1.121 | Lcrispatus_WP_089147328.1 or Lcrispatus_WP_158182020.1 or Lcrispatus_WP_158182021.1 | -
R00847: ATP glycerol 3 phosphotransferase | ATP + Glycerol <-> ADP + sn Glycerol 3 phosphate | system | 2.7.1.30 | LCRIS_01907 or Lcrispatus_WP_023487729.1 | -
R00841: sn glycerol 3 phosphate phosphohydrolase | H2O + sn Glycerol 3 phosphate <-> Orthophosphate + Glycerol | system | 3.1.3.21 | Lcrispatus_WP_150352263.1 | -

Genes: LCRIS_00629, Lcrispatus_WP_005718590.1, LCRIS_01907, Lcrispatus_WP_023487729.1, LCRIS_00533, Lcrispatus_WP_005721329.1, Lcrispatus_WP_005724311.1, LCRIS_01287, LCRIS_01403, LCRIS_01509, Lcrispatus_WP_158182011.1, LCRIS_00447, LCRIS_00753, Lcrispatus_WP_057726954.1, Lcrispatus_WP_199251880.1, LCRIS_00728, Lcrispatus_WP_098035710.1, LCRIS_00444, Lcrispatus_WP_013085892.1, LCRIS_01317, Lcrispatus_WP_158181989.1, LCRIS_00193, LCRIS_01149, Lcrispatus_WP_158181904.1, Lcrispatus_WP_150352263.1, Lcrispatus_WP_089147328.1, Lcrispatus_WP_158182020.1, Lcrispatus_WP_158182021.1, Lcrispatus_WP_023487937.1, Lcrispatus_WP_158181843.1